blankName (saracardoso/Metabolic_Models): Transport reactions (part 19 of 22)
Organism: Homo sapiens
4034 reactions and 586 genes.

3386. Transport of 18 Hydroxy Arachidonic Acid, Endoplasmatic Reticulum, Active Transport (MAR11837)
   18-hydroxy-arachidonate [endoplasmic reticulum] + ATP [endoplasmic reticulum] + H2O [endoplasmic reticulum] -> ADP [endoplasmic reticulum] + H+ [endoplasmic reticulum] + Pi [endoplasmic reticulum] + 18-hydroxy-arachidonate [cytosol]
   Evidence: PMID 9831619, 5555776, 23104810

3387. Transport of 18 Hydroxy Arachidonic Acid, Extracellular Space, Active Transport (MAR11838)
   ATP [cytosol] + H2O [cytosol] + 18-hydroxy-arachidonate [cytosol] -> ADP [cytosol] + H+ [cytosol] + Pi [cytosol] + 18-hydroxy-arachidonate [extracellular]
   Evidence: PMID 9831619, 5555776, 23104810

3388. Transport of Squalene, Endoplasmatic Reticulum, within Chylomicron (MAR11840)
   squalene [endoplasmic reticulum] -> squalene [cytosol]
   Evidence: PMID 10998465
   MetaNetX MNXR104530 Closed in the default model.

3389. Transport of Squalene, Extracellular Space, within Chylomicron (MAR11841)
   squalene [cytosol] -> squalene [extracellular]
   Evidence: PMID 10998465

3390. Transport of 5-Guanidino-2-Oxopentanoic Acid, Peroxisomal (MAR11845)
   5-guanidino-2-oxopentanoate [peroxisome] <-> 5-guanidino-2-oxopentanoate [cytosol]

3391. Transport of 5-Guanidino-2-Oxopentanoic Acid, Extracellular (MAR11846)
   5-guanidino-2-oxopentanoate [cytosol] <-> 5-guanidino-2-oxopentanoate [extracellular]

3392. Transport of 3Beta-Hydroxyandrost-5-En-17-One (MAR11849)
   ATP [cytosol] + dehydroepiandrosterone [cytosol] + H2O [cytosol] -> ADP [cytosol] + H+ [cytosol] + Pi [cytosol] + dehydroepiandrosterone [extracellular]
   Evidence: PMID 15448171

3393. Transport of 16Alpha-Hydroxydehydroepiandrosterone, Endoplasmatic Reticulum (MAR11851)
   16alpha-hydroxydehydroepiandrosterone [endoplasmic reticulum] + ATP [cytosol] + H2O [cytosol] -> ADP [cytosol] + H+ [cytosol] + Pi [cytosol] + 16alpha-hydroxydehydroepiandrosterone [cytosol]
   Evidence: PMID 15290871

3394. Transport of 16Alpha-Hydroxydehydroepiandrosterone, Extracellular (MAR11758)
   ATP [cytosol] + H2O [cytosol] + 16alpha-hydroxydehydroepiandrosterone [cytosol] -> ADP [cytosol] + H+ [cytosol] + Pi [cytosol] + 16alpha-hydroxydehydroepiandrosterone [extracellular]
   Genes: ABCB1
   Evidence: PMID 15290871

3395. Transport of 5Alpha-Androstane-3, 17-Dione, Endoplasmatic Reticulum (MAR11854)
   5alpha-androstane-3,17-dione [endoplasmic reticulum] + ATP [cytosol] + H2O [cytosol] -> 5alpha-androstane-3,17-dione [cytosol] + ADP [cytosol] + H+ [cytosol] + Pi [cytosol]
   Evidence: PMID 15290871 Closed in the default model.

3396. Transport of 5Alpha-Androstane-3, 17-Dione, Extracellular (MAR11760)
   5alpha-androstane-3,17-dione [cytosol] + ATP [cytosol] + H2O [cytosol] -> ADP [cytosol] + H+ [cytosol] + Pi [cytosol] + 5alpha-androstane-3,17-dione [extracellular]
   Genes: ABCB1
   Evidence: PMID 15290871

3397. Transport of Estrone, Extracellular (MAR11857)
   ATP [cytosol] + estrone [cytosol] + H2O [cytosol] -> ADP [cytosol] + H+ [cytosol] + Pi [cytosol] + estrone [extracellular]
   Evidence: PMID 15290871, 11105986

3398. Transport of 2-Hydroxyestrone, Extracellular (MAR11859)
   2-hydroxyestrone [cytosol] + ATP [cytosol] + H2O [cytosol] -> ADP [cytosol] + H+ [cytosol] + Pi [cytosol] + 2-hydroxyestrone [extracellular]
   Evidence: PMID 15290871, 11105986

3399. Transport of Cholesterol-Ester-Palm, Endoplasmatic Reticulum, within Lipoproteins (MAR11872)
   cholesterol-ester-palm [endoplasmic reticulum] -> cholesterol-ester-palm [cytosol]
   Evidence: PMID 10998465 Closed in the default model.

3400. Transport of Cholesterol-Ester-Palm, Extracellular Space, within Lipoproteins (MAR11873)
   cholesterol-ester-palm [cytosol] -> cholesterol-ester-palm [extracellular]
   Evidence: PMID 10998465 Closed in the default model.

3401. Transport of (24S)-24-Hydroxycholesterol, Endoplasmatic Reticulum, within Lipoproteins (MAR11877)
   24-hydroxycholesterol [endoplasmic reticulum] -> 24-hydroxycholesterol [cytosol]
   Evidence: PMID 10998465 Closed in the default model.

3402. Transport of (24S)-24-Hydroxycholesterol, Extracellular Space, within Lipoproteins (MAR11878)
   24-hydroxycholesterol [cytosol] -> 24-hydroxycholesterol [extracellular]
   Evidence: PMID 10998465

3403. Transport of 25-Hydroxycholesterol, Endoplasmatic Reticulum, within Lipoproteins (MAR11882)
   25-hydroxycholesterol [endoplasmic reticulum] -> 25-hydroxycholesterol [cytosol]
   Evidence: PMID 10998465

3404. Transport of 25-Hydroxycholesterol, Extracellular Space, within Lipoproteins (MAR11883)
   25-hydroxycholesterol [cytosol] -> 25-hydroxycholesterol [extracellular]
   Evidence: PMID 10998465

3405. Transport of Desmosterol, Endoplasmatic Reticulum, within Lipoproteins (MAR11885)
   desmosterol [endoplasmic reticulum] -> desmosterol [cytosol]
   Evidence: PMID 10998465 Closed in the default model.

3406. Transport of Desmosterol, Extracellular Space, within Lipoproteins (MAR11886)
   desmosterol [cytosol] -> desmosterol [extracellular]
   Evidence: PMID 10998465

3407. Transport of 3-Iodo-L-Tyrosine (MAR11890)
   3-iodo-L-tyrosine [cytosol] + Na+ [extracellular] <-> Na+ [cytosol] + 3-iodo-L-tyrosine [extracellular]

3408. Transport of 3, 5-Diiodo-L-Tyrosine (MAR11892)
   3,5-diiodo-L-tyrosine [cytosol] + Na+ [extracellular] <-> Na+ [cytosol] + 3,5-diiodo-L-tyrosine [extracellular]

3409. Transport of 13-Cis-Retinoate (MAR11894)
   13-cis-retinoate [cytosol] <-> 13-cis-retinoate [extracellular]

3410. Transport of 9-Cis-Retinoate (MAR11896)
   9-cis-retinoate [cytosol] <-> 9-cis-retinoate [extracellular]

3411. 2, 5-Dihydroxybenzoate Diffusion, Cytosol (MAR11900)
   2,5-dihydroxybenzoate [cytosol] <-> 2,5-dihydroxybenzoate [extracellular]

3412. Formyl-N-Acetyl-5-Methoxykynurenamine Diffusion, Cytosol (MAR11903)
   formyl-N-acetyl-5-methoxykynurenamine [cytosol] <-> formyl-N-acetyl-5-methoxykynurenamine [extracellular]

3413. Peroxynitrite Diffusion, Cytosol (MAR11905)
   peroxynitrite [cytosol] <-> peroxynitrite [extracellular]
   Evidence: PMID 19267456

3414. Transport of HomocysteineThiolactone (MAR11913)
   homocysteine-thiolactone [cytosol] <-> homocysteine-thiolactone [extracellular]
   Evidence: PMID 22406444

3415. Transport (ATP-Dependent) into Extracellular Space (MAR11915)
   ATP [cytosol] + gamma-glutamyl-cysteine [cytosol] + H2O [cytosol] -> ADP [cytosol] + H+ [cytosol] + Pi [cytosol] + gamma-glutamyl-cysteine [extracellular]
   Evidence: PMID 12897433

3416. Melatonin Diffusion, Cytosol (MAR11919)
   melatonin [cytosol] -> melatonin [extracellular]
   Evidence: PMID 15649735

3417. 6-Hydroxymelatonin Diffusion, Cytosol (MAR11921)
   6-hydroxymelatonin [cytosol] -> 6-hydroxymelatonin [extracellular]

3418. Assumed Passive Diffusion into Extracellular Space (MAR11924)
   picolinic acid [cytosol] <-> picolinic acid [extracellular]

3419. Assumed Passive Diffusion into Extracellular Space (MAR11928)
   uroporphyrin I [cytosol] <-> uroporphyrin I [extracellular]

3420. Assumed Passive Diffusion into Extracellular Space (MAR11931)
   porphobilinogen [cytosol] <-> porphobilinogen [extracellular]

3421. Assumed Passive Diffusion into Extracellular Space (MAR11935)
   propane-1,2-diol [cytosol] <-> propane-1,2-diol [extracellular]

3422. Assumed Passive Diffusion into Extracellular Space (MAR11937)
   S-adenosylmethioninamine [cytosol] <-> S-adenosylmethioninamine [extracellular]
   Evidence: PMID 12031851

3423. Assumed Passive Diffusion into Extracellular Space (MAR11939)
   L-xylulose [cytosol] <-> L-xylulose [extracellular]

3424. Assumed Passive Diffusion into Extracellular Space (MAR11941)
   D-xylulose [cytosol] <-> D-xylulose [extracellular]

3425. Assumed Passive Diffusion into Extracellular Space (MAR11943)
   D-gluconic acid [cytosol] <-> D-gluconic acid [extracellular]

3426. Assumed Passive Diffusion into Extracellular Space (MAR11944)
   malonic-dialdehyde [cytosol] <-> malonic-dialdehyde [extracellular]
   Evidence: PMID 7132582

3427. Assumed Passive Diffusion into Extracellular Space (MAR11950)
   imidazole-4-acetate [extracellular] <-> imidazole-4-acetate [cytosol]

3428. Passive Diffusion into Extracellular Space (MAR11958)
   sphinganine [extracellular] <-> sphinganine [cytosol]
   Evidence: PMID 16009329, 25133174

3429. MAR08737
   sphinganine [cytosol] <-> sphinganine [endoplasmic reticulum]
   MetaNetX MNXR104483

3430. Assumed Passive Diffusion into Extracellular Space (MAR11963)
   2-arachidonoylglycerol [cytosol] <-> 2-arachidonoylglycerol [extracellular]
   Evidence: PMID 16808043, 25817877

3431. Transport (ATP-Dependent) into Extracellular Space (MAR11968)
   12,13-hydroxyoctadec-9(z)-enoate [cytosol] + ATP [cytosol] + H2O [cytosol] -> ADP [cytosol] + H+ [cytosol] + Pi [cytosol] + 12,13-hydroxyoctadec-9(z)-enoate [extracellular]
   Evidence: PMID 9831619, 5555776, 23104810

3432. Transport (ATP-Dependent) into Extracellular Space (MAR11970)
   9,10-hydroxyoctadec-12(Z)-enoate [cytosol] + ATP [cytosol] + H2O [cytosol] -> ADP [cytosol] + H+ [cytosol] + Pi [cytosol] + 9,10-hydroxyoctadec-12(Z)-enoate [extracellular]
   Evidence: PMID 9831619, 5555776, 23104810

3433. Transport to Extracellular Space (MAR11973)
   fructose-1,6-bisphosphate [cytosol] <-> fructose-1,6-bisphosphate [extracellular]

3434. Transport of Cocaine (MAR11976)
   cocaine [extracellular] <-> cocaine [cytosol]

3435. Transport of Cocaine, Endoplasmic Reticulum (MAR11977)
   cocaine [cytosol] -> cocaine [endoplasmic reticulum] Closed in the default model.

3436. Transport of 5-Amino-2-Oxopentanoic Acid, Peroxisome (MAR11980)
   5-amino-2-oxopentanoic acid [peroxisome] <-> 5-amino-2-oxopentanoic acid [cytosol]

3437. Transport of 5-Amino-2-Oxopentanoic Acid, Extracellular (MAR11979)
   5-amino-2-oxopentanoic acid [cytosol] <-> 5-amino-2-oxopentanoic acid [extracellular]

3438. Transport of Lanosterol, Endoplasmic Reticulum (MAR11981)
   lanosterol [endoplasmic reticulum] -> lanosterol [cytosol] Closed in the default model.

3439. Transport of Lanosterol (MAR11972)
   lanosterol [cytosol] -> lanosterol [extracellular]
   Evidence: PMID 10998465
   MetaNetX MNXR101014

3440. Dopamine 4-0-Sulfate Transport (Diffusion) (MAR12006)
   Dopamine 4-O-Sulphate [cytosol] -> Dopamine 4-O-Sulphate [extracellular]
   Evidence: PMID 23826355

3441. Dopamine 4-O-Glucuronide Transport (MAR12008), EC 3.6.3.44
   ATP [cytosol] + H2O [cytosol] + Dopamine-4-O-Glucuronide [cytosol] -> ADP [cytosol] + H+ [cytosol] + Pi [cytosol] + Dopamine-4-O-Glucuronide [extracellular]
   Genes: ABCC1

3442. Dopamine 3-O-Glucuronide Transport (MAR12010), EC 3.6.3.44
   ATP [cytosol] + H2O [cytosol] + Dopamine-3-O-Glucuronide [cytosol] -> ADP [cytosol] + H+ [cytosol] + Pi [cytosol] + Dopamine-3-O-Glucuronide [extracellular]
   Genes: ABCC1
   Evidence: PMID 8640791

3443. Transport of 5-S-Glutathionyl-L-Dopa (MAR12013), EC 3.6.3.44
   5-S-glutathionyl-L-dopa [cytosol] + ATP [cytosol] + H2O [cytosol] -> ADP [cytosol] + H+ [cytosol] + Pi [cytosol] + 5-S-glutathionyl-L-dopa [extracellular]
   Genes: RALBP1 or ABCC1
   Evidence: PMID 9164836

3444. Transport of 5-S-Cysteinyldopa (MAR12016)
   5-S-cysteinyldopa [cytosol] -> 5-S-cysteinyldopa [extracellular] Closed in the default model.

3445. Transport of 4-S-Glutathionyl-5, 6-Dihydroxyindoline (MAR12025)
   ATP [cytosol] + H2O [cytosol] + 4-S-Glutathionyl-5,6-Dihydroxyindoline [cytosol] -> ADP [cytosol] + H+ [cytosol] + Pi [cytosol] + 4-S-Glutathionyl-5,6-Dihydroxyindoline [extracellular]

3446. Transport of 5-S-Cysteinyldopamine (MAR12027)
   5-S-Cysteinyldopamine [cytosol] -> 5-S-Cysteinyldopamine [extracellular] Closed in the default model.

3447. Transport of 5-S-Glutathionyl-Dopamine (MAR12029), EC 3.6.3.44
   5-S-glutathionyl-dopamine [cytosol] + ATP [cytosol] + H2O [cytosol] -> ADP [cytosol] + H+ [cytosol] + Pi [cytosol] + 5-S-glutathionyl-dopamine [extracellular]
   Genes: RALBP1 or ABCC1

3448. Transport of 6, 7-Dihydroxy-1, 2, 3, 4-Tetrahydroisoquinoline (MAR12031)
   6,7-dihydroxy-1,2,3,4-tetrahydroisoquinoline [cytosol] -> 6,7-dihydroxy-1,2,3,4-tetrahydroisoquinoline [extracellular]
   Evidence: PMID 8420138 Closed in the default model.

3449. Transport of 6, 7-Dihydroxy-1, 2, 3, 4-Tetrahydroisoquinoline (MAR12033)
   1,2-dehydrosalsolinol [cytosol] <-> 1,2-dehydrosalsolinol [extracellular]
   Evidence: PMID 8420138

3450. Ganglioside Ga1 (Asialo Gm1) Endocytosis (MAR12045)
   GA1 [extracellular] -> GA1 [lysosome]

3451. Lactosylceramide Endocytosis (MAR12048)
   Galactosyl Glucosyl Ceramide [extracellular] -> Galactosyl Glucosyl Ceramide [Golgi apparatus] Closed in the default model.

3452. Lactosylceramide Endocytosis (MAR12049)
   Galactosyl Glucosyl Ceramide [extracellular] -> Galactosyl Glucosyl Ceramide [lysosome] Closed in the default model.

3453. Ganglioside Gd3 Endocytosis (MAR12051)
   GD3 [extracellular] -> GD3 [Golgi apparatus]

3454. Ganglioside Gd3 Endocytosis (MAR12052)
   GD3 [extracellular] -> GD3 [lysosome]

3455. Transport of Gd3, Lysosomal (MAR12122)
   GD3 [lysosome] -> GD3 [cytosol]

3456. Ganglioside Gm1 Endocytosis (MAR12058)
   Ganglioside Gm1 [extracellular] -> Ganglioside Gm1 [lysosome]

3457. Ganglioside Gm2 Endocytosis (MAR12059)
   GM2 [extracellular] -> GM2 [Golgi apparatus]

3458. Ganglioside Gm2 Endocytosis (MAR12060)
   GM2 [extracellular] -> GM2 [lysosome]

3459. Omega Hydroxy Testosterone Transport (MAR12090)
   19-hydroxytestosterone [cytosol] <-> 19-hydroxytestosterone [endoplasmic reticulum]

3460. UDPgalactose Transport (Nuclear) (MAR12091)
   UDP-galactose [cytosol] -> UDP-galactose [nucleus] Closed in the default model.

3461. UDPgalactose Transport, Endoplasmatic Reticulum (MAR12092)
   UDP-galactose [cytosol] -> UDP-galactose [endoplasmic reticulum] Closed in the default model.

3462. Fatty Acid Intracellular Transport, Mitochondrial (MAR12093)
   (9Z,12Z,15Z,18Z)-tetracosatetraenoyl-CoA [cytosol] <-> (9Z,12Z,15Z,18Z)-tetracosatetraenoyl-CoA [mitochondria]

3463. Fatty Acid Intracellular Transport, Mitochondrial (MAR12094)
   (6Z,9Z,12Z,15Z,18Z)-tetracosapentaenoyl-CoA [cytosol] <-> (6Z,9Z,12Z,15Z,18Z)-tetracosapentaenoyl-CoA [mitochondria]

3464. Fatty Acid Intracellular Transport, Mitochondrial (MAR12095)
   (9Z,12Z,15Z,18Z,21Z)-tetracosapentaenoyl-CoA [cytosol] <-> (9Z,12Z,15Z,18Z,21Z)-tetracosapentaenoyl-CoA [mitochondria]

3465. Transport of 3, 4-Dihydroxyphenylethanol via Passive Diffusion (MAR12113)
   3,4-Dihydroxyphenylethanol [extracellular] <-> 3,4-Dihydroxyphenylethanol [cytosol]

3466. Galactocerebroside Intracellular Transport (MAR12115)
   D-galactosyl-N-acylsphingosine [cytosol] <-> D-galactosyl-N-acylsphingosine [endoplasmic reticulum]

3467. Galactocerebroside Intracellular Transport (MAR12116)
   D-galactosyl-N-acylsphingosine [cytosol] -> D-galactosyl-N-acylsphingosine [nucleus] Closed in the default model.

3468. Ceramide Transport Protei (MAR12117)
   ceramide pool [cytosol] -> ceramide pool [nucleus] Closed in the default model.

3469. Transport of Gd1A (MAR12118)
   GD1a [Golgi apparatus] -> GD1a [cytosol] Closed in the default model.

3470. ADP/ATP Transporter, Golgi (MAR12120)
   ADP [Golgi apparatus] + ATP [cytosol] -> ADP [cytosol] + ATP [Golgi apparatus]

3471. Transport of Gd1B (MAR12121)
   GD1b [cytosol] <-> GD1b [lysosome]

3472. Adenosine 3', 5'-Bisphosphate Lysosome Transport (MAR12124)
   PAP [lysosome] -> PAP [cytosol]

3473. Glucuronidated bile acid excretion (CA-24G) (MAR12169)
   ATP [cytosol] + H2O [cytosol] + Cholic acid-24glucuronide, CA-24G [cytosol] -> ADP [cytosol] + H+ [cytosol] + Pi [cytosol] + Cholic acid-24glucuronide, CA-24G [extracellular]
   Genes: ABCC2 or ABCC3 or ABCG2
   Evidence: PMID 10529008, 25210150 Closed in the default model.

3474. Glucuronidated Compound Transport (CA-24G) (MAR12170)
   Cholic acid-24glucuronide, CA-24G [cytosol] -> Cholic acid-24glucuronide, CA-24G [endoplasmic reticulum] Closed in the default model.

3475. Glucuronidated bile acid excretion (CDCA-24G) (MAR12176)
   ATP [cytosol] + H2O [cytosol] + Chenodeoxycholic acid-24glucuronide, CDCA-24G [cytosol] -> ADP [cytosol] + H+ [cytosol] + Pi [cytosol] + Chenodeoxycholic acid-24glucuronide, CDCA-24G [extracellular]
   Genes: ABCC2 or ABCB11 or ABCC3 or ABCG2
   Evidence: PMID 10529008, 25210150 Closed in the default model.

3476. Glucuronidated Compound Transport (CDCA-24G) (MAR12177)
   Chenodeoxycholic acid-24glucuronide, CDCA-24G [cytosol] -> Chenodeoxycholic acid-24glucuronide, CDCA-24G [endoplasmic reticulum] Closed in the default model.

3477. Glucuronidated bile acid excretion (CDCA-3G) (MAR12180)
   ATP [cytosol] + H2O [cytosol] + Chenodeoxycholic acid-3glucuronide, CDCA-3G [cytosol] -> ADP [cytosol] + H+ [cytosol] + Pi [cytosol] + Chenodeoxycholic acid-3glucuronide, CDCA-3G [extracellular]
   Genes: ABCC2 or ABCB11 or ABCC3 or ABCG2
   Evidence: PMID 10529008, 25210150 Closed in the default model.

3478. Glucuronidated Compound Transport (CDCA-3G) (MAR12181)
   Chenodeoxycholic acid-3glucuronide, CDCA-3G [cytosol] -> Chenodeoxycholic acid-3glucuronide, CDCA-3G [endoplasmic reticulum] Closed in the default model.

3479. Glucuronidated bile acid excretion (DCA-24g) (MAR12189)
   ATP [cytosol] + H2O [cytosol] + Deoxycholic acid-24glucuronide, CDA-24G [cytosol] -> ADP [cytosol] + H+ [cytosol] + Pi [cytosol] + Deoxycholic acid-24glucuronide, CDA-24G [extracellular]
   Genes: ABCC2 or ABCB11 or ABCC3 or ABCG2
   Evidence: PMID 10529008, 25210150 Closed in the default model.

3480. Glucuronidated Compound Transport (DCA-24g) (MAR12190)
   Deoxycholic acid-24glucuronide, CDA-24G [cytosol] -> Deoxycholic acid-24glucuronide, CDA-24G [endoplasmic reticulum] Closed in the default model.

3481. Glucuronidated bile acid excretion (DCA-3G) (MAR12193)
   ATP [cytosol] + H2O [cytosol] + Deoxycholic acid-3glucuronide, CDA-3G [cytosol] -> ADP [cytosol] + H+ [cytosol] + Pi [cytosol] + Deoxycholic acid-3glucuronide, CDA-3G [extracellular]
   Genes: ABCC2 or ABCB11 or ABCC3 or ABCG2
   Evidence: PMID 10529008, 25210150 Closed in the default model.

3482. Glucuronidated Compound Transport (DCA-3G) (MAR12194)
   Deoxycholic acid-3glucuronide, CDA-3G [cytosol] -> Deoxycholic acid-3glucuronide, CDA-3G [endoplasmic reticulum] Closed in the default model.

3483. Glucuronidated bile acid excretion (HCA-24G) (MAR12248)
   ATP [cytosol] + H2O [cytosol] + Hyocholic acid-24glucuronide, HCA-24G [cytosol] -> ADP [cytosol] + H+ [cytosol] + Pi [cytosol] + Hyocholic acid-24glucuronide, HCA-24G [extracellular]
   Genes: ABCC2 or ABCB11 or ABCC3 or ABCG2
   Evidence: PMID 10529008, 25210150 Closed in the default model.

3484. Glucuronidated Compound Transport (HCA-24G) (MAR12249)
   Hyocholic acid-24glucuronide, HCA-24G [cytosol] -> Hyocholic acid-24glucuronide, HCA-24G [endoplasmic reticulum] Closed in the default model.

3485. Glucuronidated bile acid excretion (HCA-6G) (MAR12252)
   ATP [cytosol] + H2O [cytosol] + Hyocholic acid-6glucuronide, HCA-6G [cytosol] -> ADP [cytosol] + H+ [cytosol] + Pi [cytosol] + Hyocholic acid-6glucuronide, HCA-6G [extracellular]
   Genes: ABCC2 or ABCB11 or ABCC3 or ABCG2
   Evidence: PMID 10529008, 25210150 Closed in the default model.

3486. Glucuronidated Compound Transport (HCA-6G) (MAR12253)
   Hyocholic acid-6glucuronide, HCA-6G [cytosol] -> Hyocholic acid-6glucuronide, HCA-6G [endoplasmic reticulum] Closed in the default model.

3487. Glucuronidated bile acid excretion (HDCA-24G) (MAR12256)
   ATP [cytosol] + H2O [cytosol] + Hyodeoxycholic acid-24glucuronide, HDCA-24G [cytosol] -> ADP [cytosol] + H+ [cytosol] + Pi [cytosol] + Hyodeoxycholic acid-24glucuronide, HDCA-24G [extracellular]
   Genes: ABCC2 or ABCB11 or ABCC3 or ABCG2
   Evidence: PMID 10529008, 25210150 Closed in the default model.

3488. Glucuronidated Compound Transport (HDCA-24G) (MAR12257)
   Hyodeoxycholic acid-24glucuronide, HDCA-24G [cytosol] -> Hyodeoxycholic acid-24glucuronide, HDCA-24G [endoplasmic reticulum] Closed in the default model.

3489. Glucuronidated bile acid excretion (HDCA-6G) (MAR12260)
   ATP [cytosol] + H2O [cytosol] + Hyodeoxycholic acid-6glucuronide, HDCA-6G [cytosol] -> ADP [cytosol] + H+ [cytosol] + Pi [cytosol] + Hyodeoxycholic acid-6glucuronide, HDCA-6G [extracellular]
   Genes: ABCC2 or ABCB11 or ABCC3 or ABCG2
   Evidence: PMID 10529008, 25210150 Closed in the default model.

3490. Glucuronidated Compound Transport (HDCA-6G) (MAR12261)
   Hyodeoxycholic acid-6glucuronide, HDCA-6G [cytosol] -> Hyodeoxycholic acid-6glucuronide, HDCA-6G [endoplasmic reticulum] Closed in the default model.

3491. Glucuronidated bile acid excretion (LCA-24G) (MAR12274)
   ATP [cytosol] + H2O [cytosol] + Lithocholic acid-24glucuronide, CDCA-24G [cytosol] -> ADP [cytosol] + H+ [cytosol] + Pi [cytosol] + Lithocholic acid-24glucuronide, CDCA-24G [extracellular]
   Genes: ABCC2 or ABCB11 or ABCC3 or ABCG2
   Evidence: PMID 10529008, 25210150 Closed in the default model.

3492. Glucuronidated Compound Transport (LCA-24G) (MAR12275)
   Lithocholic acid-24glucuronide, CDCA-24G [cytosol] -> Lithocholic acid-24glucuronide, CDCA-24G [endoplasmic reticulum] Closed in the default model.

3493. Glucuronidated bile acid excretion (LCA-3G) (MAR12278)
   ATP [cytosol] + H2O [cytosol] + Lithocholic acid-3glucuronide, CDCA-3G [cytosol] -> ADP [cytosol] + H+ [cytosol] + Pi [cytosol] + Lithocholic acid-3glucuronide, CDCA-3G [extracellular]
   Genes: ABCC2 or ABCB11 or ABCC3 or ABCG2
   Evidence: PMID 10529008, 25210150 Closed in the default model.

3494. Glucuronidated Compound Transport (LCA-3G) (MAR12279)
   Lithocholic acid-3glucuronide, CDCA-3G [cytosol] -> Lithocholic acid-3glucuronide, CDCA-3G [endoplasmic reticulum] Closed in the default model.

3495. Bile salt transport (hyodeoxycholic acid) (MAR12283)
   hyodeoxycholate [cytosol] -> hyodeoxycholate [endoplasmic reticulum]
   Evidence: PMID 15975683 Closed in the default model.

3496. 1A25HVITD2tm (MAR13029)
   1-alpha,25-dihydroxyvitamin D2 [mitochondria] -> 1-alpha,25-dihydroxyvitamin D2 [cytosol] Closed in the default model.

3497. 1A25HVITD2t (MAR13028)
   1-alpha,25-dihydroxyvitamin D2 [cytosol] -> 1-alpha,25-dihydroxyvitamin D2 [extracellular] Closed in the default model.

3498. Htmi (MAR13080)
   H+ [inner mitochondria] -> H+ [mitochondria]
   Genes: SLC25A14 or UCP1 or SLC25A27 or UCP3 or UCP2
   MetaNetX MNXR100765 Closed in the default model.

3499. MAR10023
   biomass [cytosol] -> biomass [extracellular]

3500. acyl-CoA pool transport (Cytosol to Peroxisome) (MAR10040)
   acyl-CoA pool [cytosol] <-> acyl-CoA pool [peroxisome]

3501. TAG-chylomicron pool transport (Cytosol to Extracellular) (MAR10042)
   TAG-chylomicron pool [cytosol] -> TAG-chylomicron pool [extracellular]

3502. TAG-chylomicron pool transport (Cytosol to Lysosome) (MAR10043)
   TAG-chylomicron pool [cytosol] <-> TAG-chylomicron pool [lysosome]

3503. 1,2-diacylglycerol-LD-PC pool transport(Cytosol to Golgi apparatus) (MAR10044)
   1,2-diacylglycerol-LD-PC pool [cytosol] <-> 1,2-diacylglycerol-LD-PC pool [Golgi apparatus]

3504. 1,2-diacylglycerol-LD-PC pool transport(Cytosol to Nucleus) (MAR10045)
   1,2-diacylglycerol-LD-PC pool [cytosol] <-> 1,2-diacylglycerol-LD-PC pool [nucleus]

3505. 1,2-diacylglycerol-LD-PC pool transport(Cytosol to Extracellular) (MAR10046)
   1,2-diacylglycerol-LD-PC pool [cytosol] -> 1,2-diacylglycerol-LD-PC pool [extracellular] Closed in the default model.

3506. 1,2-diacylglycerol-LD-PI pool transport(Cytosol to Extracellular) (MAR10048)
   1,2-diacylglycerol-LD-PI pool [cytosol] <-> 1,2-diacylglycerol-LD-PI pool [nucleus]

3507. CDP-diacylglycerol-CL pool transport(Cytosol to Mitochondria) (MAR10049)
   CDP-diacylglycerol-CL pool [cytosol] <-> CDP-diacylglycerol-CL pool [mitochondria]

3508. fatty acid-chylomicron pool transport(Cytosol to Extracellular) (MAR10050)
   fatty acid-chylomicron pool [cytosol] -> fatty acid-chylomicron pool [extracellular]

3509. fatty acid-VLDL pool transport(Cytosol to Extracellular) (MAR10051)
   fatty acid-VLDL pool [cytosol] -> fatty acid-VLDL pool [extracellular]

3510. phosphatidate-LD-PI pool transport(Cytosol to Mitochondria) (MAR10053)
   phosphatidate-LD-PI pool [cytosol] -> phosphatidate-LD-PI pool [mitochondria] Closed in the default model.

3511. phosphatidate-LD-PI pool transport(Cytosol to Endoplasmic reticulum) (MAR10054)
   phosphatidate-LD-PI pool [cytosol] -> phosphatidate-LD-PI pool [endoplasmic reticulum] Closed in the default model.

3512. protein transport (Cytosol to Endoplasmic reticulum) (MAR10058)
   [protein] [cytosol] <-> [protein] [endoplasmic reticulum]

3513. N-formyl-L-glutamate transport (Cytosol to Extracellular) (MAR10059)
   N-formyl-L-glutamate [cytosol] -> N-formyl-L-glutamate [extracellular] Closed in the default model.

3514. MAR10100
   ATP [cytosol] + H2O [cytosol] + taurodehydrocholic acid [cytosol] -> ADP [cytosol] + H+ [cytosol] + Pi [cytosol] + taurodehydrocholic acid [extracellular]
   Genes: ABCB11 or ABCC3
   Evidence: PMID 17404808, 19498215 Closed in the default model.

3515. MAR10101
   ATP [cytosol] + H2O [cytosol] + taurohyocholic acid [cytosol] -> ADP [cytosol] + H+ [cytosol] + Pi [cytosol] + taurohyocholic acid [extracellular]
   Genes: ABCB11 or ABCC3
   Evidence: PMID 17404808, 19498215 Closed in the default model.

3516. MAR10102
   ATP [cytosol] + H2O [cytosol] + glycohyocholic acid [cytosol] -> ADP [cytosol] + H+ [cytosol] + Pi [cytosol] + glycohyocholic acid [extracellular]
   Genes: ABCB11 or ABCC3
   Evidence: PMID 17404808, 19498215 Closed in the default model.

3517. MAR10109
   ATP [cytosol] + H2O [cytosol] + glycodehydrocholic acid [cytosol] -> ADP [cytosol] + H+ [cytosol] + Pi [cytosol] + glycodehydrocholic acid [extracellular]
   Genes: ABCB11 or ABCC3
   Evidence: PMID 17404808, 19498215 Closed in the default model.

3518. MAR10117
   ATP [cytosol] + H2O [cytosol] + tauro-omega-muricholic acid [cytosol] -> ADP [cytosol] + H+ [cytosol] + Pi [cytosol] + tauro-omega-muricholic acid [extracellular]
   Genes: ABCB11 or ABCC3
   Evidence: PMID 17404808, 19498215 Closed in the default model.

3519. MAR10126
   ATP [cytosol] + H2O [cytosol] + glycohyodeoxycholic acid [cytosol] -> ADP [cytosol] + H+ [cytosol] + Pi [cytosol] + glycohyodeoxycholic acid [extracellular]
   Genes: ABCB11 or ABCC3
   Evidence: PMID 17404808, 19498215 Closed in the default model.

3520. MAR00025
   activation-ppara [nucleus] -> activation-ppara [cytosol]
   Genes: ME1 or TRIB3 or SULT2A1 or HMGCS1 or G0S2 or SLC27A1 or GLIPR1 or RGL1 or TNFRSF21 or TIAM2 or PLIN2 or NPAS2 or TXNRD1
   Evidence: PMID 12505311, 14999402, 19710929, 17604218, 16476485, 18288277, 16503871, 10529898, 11330046 Closed in the default model.

3521. MAR00030
   activation-ppara [cytosol] -> activation-ppara [nucleus]
   Genes: PDK4 or ABCB4 or FAS or SREBF1 or SCD or PLTP or SULT2A1 or CBX1 or CPT1A or APOA5 or EHHADH or ACADM or APOA1 or SLC27A1 or HMGCS2 or FADS2 or CD36 or MTTP or PLIN2 or FADS1 or ACSL1 or UGT2B4 or CPT2 or APOA2 or ACOX1 or FABP1 or ABCA1 or PLIN1 or PEX11A or SLC27A4 or GPD1 or ANGPTL4 or FASN or LPL or CIDEA or PNPLA2 or DGAT1 or PDIA2 or CYP4A11 or ACACA
   Evidence: PMID 12505311, 14999402, 19710929, 17604218, 16476485, 18288277, 16503871, 10529898, 11330046 Closed in the default model.

3522. MAR01592
   7alpha,12alpha-dihydroxycholest-4-en-3-one [endoplasmic reticulum] + ATP [endoplasmic reticulum] + H2O [endoplasmic reticulum] -> 7alpha,12alpha-dihydroxycholest-4-en-3-one [cytosol] + ADP [endoplasmic reticulum] + H+ [endoplasmic reticulum] + Pi [endoplasmic reticulum]
   Evidence: PMID 12543708
   MetaNetX MNXR105428 Closed in the default model.

3523. MAR01593
   7alpha,12alpha-dihydroxycholest-4-en-3-one [cytosol] -> 7alpha,12alpha-dihydroxycholest-4-en-3-one [endoplasmic reticulum]
   Evidence: PMID 12543708
   MetaNetX MNXR105235 Closed in the default model.

3524. Transport of 7Alpha, 12Alpha-Dihydroxycholest-4-En-3-One, Active Transport (MAR11386)
   7alpha,12alpha-dihydroxycholest-4-en-3-one [cytosol] + ATP [cytosol] + H2O [cytosol] -> ADP [cytosol] + H+ [cytosol] + Pi [cytosol] + 7alpha,12alpha-dihydroxycholest-4-en-3-one [extracellular]
   Genes: ABCB11 or ABCC3 or ABCC11
   Evidence: PMID 19498215 Closed in the default model.

3525. MAR09581
   guanidine [cytosol] -> guanidine [extracellular]
   Genes: SLC22A3 or SLC22A1 Closed in the default model.

3526. MAR09582
   guanidine [extracellular] + H+ [extracellular] -> guanidine [cytosol] + H+ [cytosol]
   Genes: SLC47A1 or SLC47A2 Closed in the default model.

3527. MAR09583
   metformin [cytosol] -> metformin [extracellular]
   Genes: SLC22A2 or SLC22A1 Closed in the default model.

3528. MAR09584
   H+ [extracellular] + metformin [extracellular] -> H+ [cytosol] + metformin [cytosol]
   Genes: SLC47A1 or SLC47A2 Closed in the default model.

3529. MAR00018
   cholesterol [cytosol] <-> cholesterol [extracellular]
   Genes: NPC1L1
   Rhea 39750, 39747; MetaNetX MNXR96700

3530. MAR00019
   cholesterol-ester pool [extracellular] -> cholesterol-ester pool [lysosome]
   Genes: SCARB1

3531. MAR03597
   cholesterol-ester pool [lysosome] -> cholesterol-ester pool [endoplasmic reticulum]

3532. MAR00020
   cholesterol-ester pool [cytosol] <-> cholesterol-ester pool [endoplasmic reticulum]

3533. MAR00444
   glycerol [cytosol] <-> glycerol [extracellular]
   Genes: AQP7 or AQP3 or AQP7B
   Evidence: PMID 9124577
   Rhea 29678, 29675; MetaNetX MNXR100343

3534. Water And Glycerol Transport by Aqp (MAR09890)
   glycerol [extracellular] + H2O [extracellular] -> glycerol [cytosol] + H2O [cytosol]
   Genes: AQP9 or AQP10 or AQP7 or AQP3 Closed in the default model.

3535. MAR00446
   glycerol [cytosol] <-> glycerol [mitochondria]
   Evidence: PMID 9124577
   Rhea 29678, 29675; MetaNetX MNXR100343

3536. MAR00469
   ATP [cytosol] + H2O [cytosol] + PE-LD pool [cytosol] -> ADP [cytosol] + H+ [cytosol] + PE-LD pool [extracellular] + Pi [cytosol]
   Evidence: PMID 12663868, 16622704, 17404808 Closed in the default model.

3537. Phosphatidylethanolamine Flippase (MAR01594), EC 3.6.3.1
   ATP [cytosol] + H2O [cytosol] + PE-LD pool [extracellular] -> ADP [cytosol] + H+ [cytosol] + PE-LD pool [cytosol] + Pi [cytosol]
   Genes: ABCB4 or ATP8A1 or ATP10A
   Evidence: PMID 10198212, 10856717, 11353404
   MetaNetX MNXR102477 Closed in the default model.

3538. MAR08528
   PE-LD pool [cytosol] <-> PE-LD pool [mitochondria]
   MetaNetX MNXR102505

3539. MAR00464
   PE-LD pool [cytosol] -> PE-LD pool [endoplasmic reticulum]
   MetaNetX MNXR102505 Closed in the default model.

3540. Phosphatidylethanolamine Flippase (MAR01596), EC 3.6.3.1
   ATP [cytosol] + H2O [cytosol] + PE-LD pool [cytosol] -> ADP [cytosol] + H+ [cytosol] + PE-LD pool [mitochondria] + Pi [cytosol]
   Genes: ATP8A1 or ATP10A
   Evidence: PMID 10198212, 10856717, 11353404
   MetaNetX MNXR102479

3541. Phosphatidylethanolamine Transport (MAR01601), EC 2.3.1.12
   PE-LD pool [extracellular] <-> PE-LD pool [cytosol]
   Evidence: PMID 11591435, 12814641, 15599942, 1679347, 7487879, 8188243
   MetaNetX MNXR102505

3542. MAR01910
   ATP [endoplasmic reticulum] + cholesterol [endoplasmic reticulum] + H2O [endoplasmic reticulum] -> ADP [endoplasmic reticulum] + cholesterol [cytosol] + H+ [endoplasmic reticulum] + Pi [endoplasmic reticulum]
   Evidence: PMID 15209530
   Rhea 39052, 39051; MetaNetX MNXR96713 Closed in the default model.

3543. MAR01911
   ATP [cytosol] + cholesterol [cytosol] + H2O [cytosol] -> ADP [cytosol] + cholesterol [extracellular] + H+ [cytosol] + Pi [cytosol]
   Genes: (ABCG5 and ABCG8) or ABCA1 or ABCG1
   Evidence: PMID 12663868, 16622704, 17404808
   Rhea 39052, 39051; MetaNetX MNXR96713

3544. MAR01919, EC 2.8.2.2
   cholesterol + PAPS -> cholesterol-sulfate + H+ + PAP  (cytosol)
   Genes: SULT2B1 or SULT1A3
   KEGG R08977; MetaNetX MNXR112464

3545. MAR07949
   cholesterol-sulfate [cytosol] -> cholesterol-sulfate [endoplasmic reticulum] Closed in the default model.

3546. Transport of Cholesterol Sulfate, Extracellular Space, within Lipoproteins (MAR11888)
   cholesterol-sulfate [cytosol] -> cholesterol-sulfate [extracellular]
   Evidence: PMID 10998465

3547. MAR01915
   cholesterol [cytosol] -> cholesterol [mitochondria]
   Rhea 39750, 39747 Closed in the default model.

3548. MAR05046
   cholesterol [lysosome] <-> cholesterol [mitochondria]
   Genes: STARD3
   Rhea 39750, 39747; MetaNetX MNXR96700

3549. MAR01917
   cholesterol [cytosol] <-> cholesterol [lysosome]
   Genes: HDLBP or NPC1
   Rhea 39750, 39747; MetaNetX MNXR96700

3550. MAR05045
   cholesterol [lysosome] <-> cholesterol [endoplasmic reticulum]
   Rhea 39750, 39747

3551. Cholesterol Intracellular Transport (MAR00123)
   cholesterol [endoplasmic reticulum] -> cholesterol [mitochondria]
   Evidence: PMID 12370263, 12770731
   Rhea 39750, 39747; MetaNetX MNXR96700 Closed in the default model.

3552. ATP-Binding Cassette (ABC) Tcdb:3.A.1.204.5 (MAR02221)
   ATP [endoplasmic reticulum] + cholesterol [endoplasmic reticulum] + H2O [endoplasmic reticulum] -> ADP [endoplasmic reticulum] + cholesterol [extracellular] + H+ [endoplasmic reticulum] + Pi [endoplasmic reticulum]
   Genes: ABCG5 and ABCG8
   Evidence: PMID 15209530
   Rhea 39052, 39051; MetaNetX MNXR96713 Closed in the default model.

3553. MAR01916
   cholesterol [cytosol] <-> cholesterol [Golgi apparatus]
   Genes: HDLBP or NPC1
   Rhea 39750, 39747

3554. MAR08661
   ATP [cytosol] + cholesterol [Golgi apparatus] + H2O [cytosol] -> ADP [cytosol] + cholesterol [cytosol] + H+ [cytosol] + Pi [cytosol]
   Genes: ABCA1
   Rhea 39052, 39051; MetaNetX MNXR96717

3555. MAR01530
   cholesterol [cytosol] -> cholesterol [endoplasmic reticulum]
   Rhea 39750, 39747 Closed in the default model.

3556. MAR04321
   fructose [cytosol] <-> fructose [extracellular]
   Genes: SLC2A9 or SLC2A11 or SLC2A8 or SLC2A5 or SLC2A2 or SLC2A7
   Evidence: PMID 12750891
   MetaNetX MNXR99663

3557. MAR08872
   fructose [extracellular] + Na+ [extracellular] -> fructose [cytosol] + Na+ [cytosol]
   Genes: SLC5A9
   MetaNetX MNXR99667 Closed in the default model.

3558. MAR04844, EC 2.3.1.85
   adenosine [cytosol] + inosine [extracellular] <-> adenosine [extracellular] + inosine [cytosol]
   Genes: FASN
   Evidence: PMID 1550832, 8438778
   MetaNetX MNXR105392

3559. MAR04845
   adenosine [extracellular] + Na+ [extracellular] -> adenosine [cytosol] + Na+ [cytosol]
   Genes: SLC28A2 or SLC28A1 or SLC28A3
   Evidence: PMID 12856181, 10772724
   MetaNetX MNXR95462 Closed in the default model.

3560. MAR05032
   adenosine [cytosol] -> adenosine [extracellular]
   Genes: SLC29A1 or SLC29A4 or SLC29A2
   Evidence: PMID 12838422, 12006583, 14747464, 16595656, 17187757, 17279066, 7479738
   MetaNetX MNXR95460 Closed in the default model.

3561. MAR06355
   adenosine [extracellular] + 2 Na+ [extracellular] -> adenosine [cytosol] + 2 Na+ [cytosol]
   Genes: SLC28A3
   Evidence: PMID 12856181
   MetaNetX MNXR95463 Closed in the default model.

3562. MAR05031
   adenosine [cytosol] <-> adenosine [mitochondria]
   Genes: SLC29A1
   Evidence: PMID 12838422, 12006583, 14747464, 16595656, 17187757, 17279066, 7479738
   MetaNetX MNXR95460

3563. MAR07714
   adenosine [cytosol] <-> adenosine [lysosome]
   Genes: SLC29A3
   MetaNetX MNXR95460

3564. Adenosine Transport Cnt3 (MAR11395)
   adenosine [extracellular] + H+ [extracellular] -> adenosine [cytosol] + H+ [cytosol]
   Genes: SLC29A4 or SLC28A3
   Rhea 29990, 29987; MetaNetX MNXR95461 Closed in the default model.

3565. MAR05042
   inosine [cytosol] -> inosine [extracellular]
   Genes: SLC29A1 or SLC29A2
   Evidence: PMID 12838422, 12006583, 14747464, 16595656, 17187757, 17279066, 7479738
   MetaNetX MNXR100849 Closed in the default model.

3566. MAR06353
   inosine [extracellular] + Na+ [extracellular] -> inosine [cytosol] + Na+ [cytosol]
   Genes: SLC28A2 or SLC28A3
   Evidence: PMID 12856181, 10772724
   MetaNetX MNXR100851 Closed in the default model.

3567. MAR06357
   inosine [extracellular] + 2 Na+ [extracellular] -> inosine [cytosol] + 2 Na+ [cytosol]
   Genes: SLC28A3
   Evidence: PMID 12856181
   MetaNetX MNXR100852 Closed in the default model.

3568. Inosine Transport in via Proton Symport, Reversible (MAR11415)
   H+ [extracellular] + inosine [extracellular] -> H+ [cytosol] + inosine [cytosol]
   Genes: SLC28A3
   Rhea 29214, 29211; MetaNetX MNXR100850 Closed in the default model.

3569. MAR04861
   inositol [cytosol] <-> inositol [extracellular]
   Genes: SLC2A13
   Evidence: PMID 10785372, 1313850, 1992775, 3085711, 7822436, 8240303
   Rhea 60367, 60364; MetaNetX MNXR100841

3570. MAR08911
   inositol [extracellular] + Na+ [extracellular] -> inositol [cytosol] + Na+ [cytosol]
   Genes: SLC5A3
   MetaNetX MNXR100840

3571. MAR04860
   inositol [cytosol] -> inositol [endoplasmic reticulum]
   Evidence: PMID 10785372, 1313850, 1992775, 3085711, 7822436, 8240303
   MetaNetX MNXR100848

3572. MAR08912
   inositol [extracellular] + 2 Na+ [extracellular] -> inositol [cytosol] + 2 Na+ [cytosol]
   Genes: SLC5A11 or SLC5A3
   MetaNetX MNXR100847

3573. MAR09611
   H+ [extracellular] + inositol [extracellular] -> H+ [cytosol] + inositol [cytosol]
   Genes: SLC2A13

3574. MAR04958
   ribose [cytosol] <-> ribose [extracellular]
   Evidence: PMID 15234337
   MetaNetX MNXR104036

3575. Ribose Transport in via Proton Symporter (MAR01707)
   H+ [extracellular] + ribose [extracellular] -> H+ [cytosol] + ribose [cytosol]
   Evidence: PMID 15234337
   MetaNetX MNXR104037 Closed in the default model.

3576. MAR04983
   Na+ [extracellular] + thymidine [extracellular] -> Na+ [cytosol] + thymidine [cytosol]
   Genes: SLC28A1
   Evidence: PMID 12856181, 10772724
   MetaNetX MNXR104819 Closed in the default model.

3577. MAR05034
   thymidine [cytosol] <-> thymidine [extracellular]
   Genes: SLC29A1 or SLC29A2
   Evidence: PMID 12838422, 12006583, 14747464, 16595656, 17187757, 17279066, 7479738
   MetaNetX MNXR104821